Nucleotide Metabolism in an organism or community that the file does not name
Subsystem of SRR9220697.asm1 (Gibbons-Lab/2021_microbiome_course_data), a genome-scale metabolic model of an organism or community that the file does not name. It holds 50 reactions and 21 genes.
The model file names no subsystems; reactions are grouped by the subsystem or pathway that their identifiers have in BiGG, VMH, KEGG or MetaCyc, so a group may be only a fragment of its pathway.

reaction | equation | compartment | EC | gene rule | PMID
ADK2: Adenylate kinase (Inorganic triphosphate) | AMP + Inorganic triphosphate <-> ADP + Diphosphate | cytosol | 2.7.4.3 | k141_32_32 | -
ADK2_1: Adenylate kinase (Inorganic triphosphate) | AMP + Inorganic triphosphate <-> ADP + Diphosphate | cytosol | - | k141_32_32 | -
ADPRDP_1: ADPribose diphosphatase | ADPribose + H2O -> AMP + Alpha-D-Ribose 5-phosphate + 2 H+ | cytosol | - | k141_61_95 | -
AIRC4: NCAIR synthetase and NCAIR mutase | 5-amino-1-(5-phospho-D-ribosyl)imidazole + ATP + Bicarbonate -> 5-amino-1-(5-phospho-D-ribosyl)imidazole-4-carboxylate + ADP + H+ + Phosphate | cytosol | - | k141_31_72 and k141_31_73 | -
ATPX5P: ATP pyridoxal 5'-phosphotransferase | ATP + Pyridoxamine -> ADP + Pyridoxamine 5'-phosphate + H+ | cytosol | - | k141_11_52 | -
CBMKr2: Carbamate kinase | ATP + CO2 + Ammonium -> ADP + Carbamoyl phosphate + 2 H+ | cytosol | - | k141_56_38 | -
ASPCT_2: Aspartate carbamoyltransferase | L-Aspartate + Carbamoyl phosphate -> N-Carbamoyl-L-aspartate + H+ + Phosphate | cytosol | - | k141_59_59 | -
CDDTPP: DTTP cytidine 5'-phosphotransferase | Cytidine + DTTP <-> CMP + DTDP + H+ | cytosol | - | k141_55_69 | -
NADKd: NAD kinase dTTP | DTTP + Nicotinamide adenine dinucleotide <-> DTDP + Nicotinamide adenine dinucleotide phosphate + H+ | cytosol | - | k141_48_101 | -
CMPDAi: CMP deaminase | CMP + H2O + H+ -> Ammonium + UMP | cytosol | 3.5.4.12 | k141_31_36 | -
CTPS1: CTP synthase  NH3 | ATP + Ammonium + UTP -> ADP + CTP + 2 H+ + Phosphate | cytosol | 6.3.4.2 | k141_48_479 | -
CYTDK1_1: Cytidine kinase (ATP) | ATP + Cytidine -> ADP + CMP + H+ | cytosol | - | k141_55_69 | -
CYTDK2_1: Cytidine kinase (GTP) | Cytidine + GTP -> CMP + GDP + H+ | cytosol | - | k141_55_69 | -
CYTK11_1: Cytidylate kinase (dCMP,dGTP) | Cytidine + DGTP <-> CMP + DGDP + H+ | cytosol | - | k141_55_69 | -
DACTPP: DATP cytidine 5'-phosphotransferase | Cytidine + DATP -> CMP + DADP + H+ | cytosol | - | k141_55_69 | -
DADNK_1: Deoxyadenosine kinase | ATP + Deoxyadenosine -> ADP + DAMP + H+ | cytosol | - | k141_25_121 | -
DAUPP: DATP uridine 5'-phosphotransferase | DATP + Uridine -> DADP + UMP + H+ | cytosol | - | k141_55_69 | -
DCPP: DCTP cytidine 5'-phosphotransferase | Cytidine + DCTP -> CMP + DCDP + H+ | cytosol | - | k141_55_69 | -
DGNSK_1: ATP deoxyguanosine 5'-phosphotransferase | ATP + Deoxyguanosine -> ADP + DGMP + H+ | cytosol | - | k141_25_121 | -
DGUPP: DGTP uridine 5'-phosphotransferase | DGTP + Uridine -> DGDP + UMP + H+ | cytosol | - | k141_55_69 | -
DHORD6: Dihydoorotic acid dehydrogenase NAD | (S)-Dihydroorotate + Nicotinamide adenine dinucleotide -> H+ + Nicotinamide adenine dinucleotide - reduced + Orotate | cytosol | - | k141_59_63 and k141_59_64 | -
DRBK_1: Deoxyribokinase | ATP + Deoxyribose -> 2-Deoxy-D-ribose 5-phosphate + ADP + H+ | cytosol | - | k141_24_11 | -
DTUPP: DTTP uridine 5'-phosphotransferase | DTTP + Uridine -> DTDP + UMP + H+ | cytosol | - | k141_55_69 | -
DUCYTP: DUTP cytidine 5'-phosphotransferase | Cytidine + DUTP -> CMP + DUDP + H+ | cytosol | - | k141_55_69 | -
DURIPP_1: Deoxyuridine phosphorylase | Deoxyuridine + Phosphate <-> 2-Deoxy-D-ribose 1-phosphate + Uracil | cytosol | - | k141_60_10 or k141_60_19 | -
PUNP2_1: Purine-nucleoside phosphorylase (Deoxyadenosine) | Deoxyadenosine + Phosphate <-> 2-Deoxy-D-ribose 1-phosphate + Adenine | cytosol | - | k141_60_10 | -
PUNP4_1: Purine-nucleoside phosphorylase (Deoxyguanosine) | Deoxyguanosine + Phosphate <-> 2-Deoxy-D-ribose 1-phosphate + Guanine | cytosol | - | k141_60_10 | -
PUNP6_1: Purine-nucleoside phosphorylase (Deoxyinosine) | Deoxyinosine + Phosphate <-> 2-Deoxy-D-ribose 1-phosphate + Hypoxanthine | cytosol | - | k141_60_10 | -
PUNP5_1: Purine-nucleoside phosphorylase (Inosine) | Inosine + Phosphate <-> Hypoxanthine + Alpha-D-Ribose 1-phosphate | cytosol | - | k141_60_10 | -
PUNP1_1: Purine-nucleoside phosphorylase (Adenosine) | Adenosine + Phosphate <-> Adenine + Alpha-D-Ribose 1-phosphate | cytosol | - | k141_60_10 | -
PUNP7_1: Purine-nucleoside phosphorylase (Xanthosine) | Phosphate + Xanthosine <-> Alpha-D-Ribose 1-phosphate + Xanthine | cytosol | - | k141_60_10 | -
PYNP1_1: Pyrimidine-nucleoside phosphorylase (cytosine) | Cytidine + Phosphate <-> Cytosine + Alpha-D-Ribose 1-phosphate | cytosol | - | k141_60_19 | -
DUUPP: DUTP uridine 5'-phosphotransferase | DUTP + Uridine -> DUDP + UMP + H+ | cytosol | - | k141_55_69 | -
GLUTRS_3: Glutamyl-tRNA synthetase | ATP + L-Glutamate + TRNA (Glu) -> AMP + L-Glutamyl-tRNA(Glu) + Diphosphate | cytosol | - | k141_34_41 | -
MCSNAH: 5-Methylcytosine aminohydrolase | 5-Methylcytosine + H2O + H+ -> Ammonium + Thymine | cytosol | 3.5.4.1 | k141_23_3 | -
NTPP10_1: Nucleoside triphosphate pyrophosphorylase (ditp) | DITP(4-) + H2O -> DIMP C10H12N4O7P + Diphosphate + H+ | cytosol | - | k141_62_25 | -
NTPP11_1: Nucleoside triphosphate pyrophosphorylase (xtp) | H2O + XTP -> Diphosphate + Xanthosine 5'-phosphate + H+ | cytosol | - | k141_62_25 | -
NTPP1_1: Nucleoside triphosphate pyrophosphorylase (dgtp) | DGTP + H2O -> DGMP + Diphosphate + H+ | cytosol | - | k141_62_25 | -
NTPP2_1: Nucleoside triphosphate pyrophosphorylase (gtp) | GTP + H2O -> GMP + Diphosphate + H+ | cytosol | - | k141_62_25 | -
NTPP8_1: Nucleoside triphosphate pyrophosphorylase (utp) | H2O + UTP -> Diphosphate + UMP + H+ | cytosol | - | k141_62_25 | -
NTPP9_1: Nucleoside triphosphate pyrophosphorylase (itp) | H2O + ITP -> IMP + Diphosphate + H+ | cytosol | - | k141_62_25 | -
PUNP3_1: Purine-nucleoside phosphorylase (Guanosine) | Guanosine + Phosphate -> Guanine + Alpha-D-Ribose 1-phosphate | cytosol | - | k141_60_10 | -
PYNP2r_1: Pyrimidine-nucleoside phosphorylase (uracil) | Phosphate + Uridine -> Alpha-D-Ribose 1-phosphate + Uracil | cytosol | - | k141_60_19 | -
UCPP: UTP cytidine 5'-phosphotransferase | Cytidine + UTP -> CMP + UDP + H+ | cytosol | - | k141_55_69 | -
UDCTPP: DCTP uridine 5'-phosphotransferase | DCTP + Uridine -> DCDP + UMP + H+ | cytosol | - | k141_55_69 | -
UDUPP: UTP uridine 5'-phosphotransferase | Uridine + UTP -> UDP + UMP + H+ | cytosol | - | k141_55_69 | -
URIK1_1: Uridine kinase (ATP:Uridine) | ATP + Uridine -> ADP + UMP + H+ | cytosol | - | k141_55_69 | -
URIK2_1: Uridine kinase (GTP:Uridine) | GTP + Uridine -> GDP + UMP + H+ | cytosol | - | k141_55_69 | -
URIK3_1: Uridine kinase (ITP:Uridine) | ITP + Uridine -> IDP + UMP + H+ | cytosol | - | k141_55_69 | -
UUPP: ITP cytidine 5'-phosphotransferase | Cytidine + ITP -> CMP + IDP + H+ | cytosol | - | k141_41_70 | -

Genes: k141_32_32, k141_61_95, k141_31_72, k141_31_73, k141_59_59, k141_11_52, k141_56_38, k141_55_69, k141_31_36, k141_48_479, k141_25_121, k141_59_63, k141_59_64, k141_24_11, k141_60_10, k141_60_19, k141_34_41, k141_23_3, k141_48_101, k141_62_25, k141_41_70